One subsystem of 299767.18 (emmamglass/ProbioticsAndWomensHealth), a genome-scale metabolic model of Enterobacter ludwigii: 10 reactions and 37 genes.
The model file names no subsystems; reactions are grouped by the subsystem or pathway that their identifiers have in BiGG, VMH, KEGG or MetaCyc, so a group may be only a fragment of its pathway.
Identifiers like elm:ELI_0642 are KEGG genes, often of other species, which seem to stand in for this genome's matching genes.

reaction | equation | compartment | EC | gene rule | PMID
Hydrogen selenide:NADP+ oxidoreductase | Selenite + 3 NADPH + 4 H+ ⇌ 3 H2O + 3 NADP + Selenide | cytosol | 1.8.1.-, 1.8.1.9 | elm:ELI_0642 or tac:Ta0984 or mche:BB28_13670 or chy:CHY_0560 or hdl:HALDL1_09755 or git:C6V83_10585 or sali:L593_11230 or htu:Htur_2437 or eec:EcWSU1_01472 | -
Selenide,Water Dikinase | Selenide + H2O + ATP ⇌ Selenophosphate + Phosphate + AMP + H+ | cytosol | 2.7.9.3 | elg:BH714_05175 or lep:Lepto7376_0714 or spiu:SPICUR_01395 | -
Selenocysteine synthase | L-Seryl-tRNA(Sec) + Selenophosphate ⇌ L-Selenocysteinyl-tRNA(Sec) + Phosphate + 2 H+ | cytosol | 2.9.1.1 | elg:BH714_15880 or elg:BH714_16900 | -
methaneselenol:NADP+ oxidoreductase | Methylselenic acid + 2 NADPH + 3 H+ ⇌ Methaneselenol + 2 H2O + 2 NADP | cytosol | 1.8.1.9 | elm:ELI_0642 or tac:Ta0984 or mche:BB28_13670 or chy:CHY_0560 or hdl:HALDL1_09755 or git:C6V83_10585 or sali:L593_11230 or htu:Htur_2437 or eec:EcWSU1_01472 | -
Se-methyl-L-selenocysteine methaneselenol-lyase (deaminating; pyruvate-forming) | H2O + Se-Methylselenocysteine ⇌ NH3 + Pyruvate + Methaneselenol | cytosol | 4.4.1.16 | elg:BH714_05675 | -
Selenocystathionine L-homocysteine-lyase (deaminating) | Selenocystathionine + H2O ⇌ Selenohomocysteine + NH3 + Pyruvate | cytosol | 4.4.1.8 | elg:BH714_20800 or eec:EcWSU1_03946 or elg:BH714_05995 or tta:Theth_1508 | -
5-methyltetrahydropteroyltri-L-glutamate:L-selenohomocysteine Se-methyltransferase | 5-Methyltetrahydropteroyltri-L-glutamate + Selenohomocysteine ⇌ Selenomethionine + Tetrahydropteroyltri-L-glutamate | cytosol | 2.1.1.13, 2.1.1.14 | elg:BH714_07050 or elg:BH714_23225 or elg:BH714_06730 or daa:AKL17_2636 or elg:BH714_18935 | -
Selenomethionine methanethiol-lyase (deaminating) | Selenomethionine + H2O ⇌ Methaneselenol + NH3 + 2-Oxobutyrate | cytosol | 4.4.1.1, 4.4.1.11 | elg:BH714_05675 | -
ATP:selenate adenylyltransferase | Selenate + ATP ⇌ Adenylylselenate + PPi | cytosol | 2.7.7.4 | actp:B6G06_02445 or elg:BH714_21900 or fpla:A4U99_03100 or pcay:FRD00_13355 or brq:CIT40_27720 or mno:Mnod_1799 or bbt:BBta_6984 or sno:Snov_3279 or mtea:DK419_27425 or alus:STSP2_00020 or ecle:ECNIH2_18185 or nio:NITINOP_1277 | -
O-phosphorylhomoserine phosphate-lyase (adding selenocysteine) | O-Phosphorylhomoserine + Selenocysteine ⇌ Phosphate + Selenocystathionine | cytosol | 2.5.1.48 | eec:EcWSU1_04423 | -

Subsystem: Selenocompound metabolism